1-acyl-sn-glycerol-3-phosphate acyltransferase epsilon (gene AGPAT5, UniProt Q9NUQ2, HMDBP03003, locus 8p23.1); also called 1-AGP acyltransferase 5, 1-AGPAT 5, 1-acylglycerol-3-phosphate O-acyltransferase 5, LPAAT-epsilon, Lysophosphatidic acid acyltransferase epsilon (part 17 of 90)

Organism: Homo sapiens

Pathways:
Cardiolipin Biosynthesis CL(a-13:0/18:2(9Z,11Z)/i-15:0/18:2(9Z,11Z)) (SMP43483); Cardiolipin Biosynthesis CL(a-13:0/18:2(9Z,11Z)/i-15:0/a-13:0) (SMP43484); Cardiolipin Biosynthesis CL(a-13:0/18:2(9Z,11Z)/i-15:0/a-15:0) (SMP43485); Cardiolipin Biosynthesis CL(a-13:0/18:2(9Z,11Z)/i-15:0/a-17:0) (SMP43486); Cardiolipin Biosynthesis CL(a-13:0/18:2(9Z,11Z)/i-15:0/a-21:0) (SMP43487); Cardiolipin Biosynthesis CL(a-13:0/18:2(9Z,11Z)/i-15:0/a-25:0) (SMP43488); Cardiolipin Biosynthesis CL(a-13:0/18:2(9Z,11Z)/i-15:0/i-12:0) (SMP43489); Cardiolipin Biosynthesis CL(a-13:0/18:2(9Z,11Z)/i-15:0/i-13:0) (SMP43490); Cardiolipin Biosynthesis CL(a-13:0/18:2(9Z,11Z)/i-15:0/i-14:0) (SMP43491); Cardiolipin Biosynthesis CL(a-13:0/18:2(9Z,11Z)/i-15:0/i-15:0) (SMP43492); Cardiolipin Biosynthesis CL(a-13:0/18:2(9Z,11Z)/i-15:0/i-16:0) (SMP43493); Cardiolipin Biosynthesis CL(a-13:0/18:2(9Z,11Z)/i-15:0/i-17:0) (SMP43494); Cardiolipin Biosynthesis CL(a-13:0/18:2(9Z,11Z)/i-15:0/i-18:0) (SMP43495); Cardiolipin Biosynthesis CL(a-13:0/18:2(9Z,11Z)/i-15:0/i-19:0) (SMP43496); Cardiolipin Biosynthesis CL(a-13:0/18:2(9Z,11Z)/i-15:0/i-20:0) (SMP43497); Cardiolipin Biosynthesis CL(a-13:0/18:2(9Z,11Z)/i-15:0/i-21:0) (SMP43498); Cardiolipin Biosynthesis CL(a-13:0/18:2(9Z,11Z)/i-15:0/i-22:0) (SMP43499); Cardiolipin Biosynthesis CL(a-13:0/18:2(9Z,11Z)/i-15:0/i-24:0) (SMP43500); Cardiolipin Biosynthesis CL(a-13:0/18:2(9Z,11Z)/i-16:0/18:2(9Z,11Z)) (SMP43501); Cardiolipin Biosynthesis CL(a-13:0/18:2(9Z,11Z)/i-16:0/a-13:0) (SMP43502); Cardiolipin Biosynthesis CL(a-13:0/18:2(9Z,11Z)/i-16:0/a-15:0) (SMP43503); Cardiolipin Biosynthesis CL(a-13:0/18:2(9Z,11Z)/i-16:0/a-17:0) (SMP43504); Cardiolipin Biosynthesis CL(a-13:0/18:2(9Z,11Z)/i-16:0/a-21:0) (SMP43505); Cardiolipin Biosynthesis CL(a-13:0/18:2(9Z,11Z)/i-16:0/a-25:0) (SMP43506); Cardiolipin Biosynthesis CL(a-13:0/18:2(9Z,11Z)/i-16:0/i-12:0) (SMP43507); Cardiolipin Biosynthesis CL(a-13:0/18:2(9Z,11Z)/i-16:0/i-13:0) (SMP43508); Cardiolipin Biosynthesis CL(a-13:0/18:2(9Z,11Z)/i-16:0/i-14:0) (SMP43509); Cardiolipin Biosynthesis CL(a-13:0/18:2(9Z,11Z)/i-16:0/i-15:0) (SMP43510); Cardiolipin Biosynthesis CL(a-13:0/18:2(9Z,11Z)/i-16:0/i-16:0) (SMP43511); Cardiolipin Biosynthesis CL(a-13:0/18:2(9Z,11Z)/i-16:0/i-17:0) (SMP43512); Cardiolipin Biosynthesis CL(a-13:0/18:2(9Z,11Z)/i-16:0/i-18:0) (SMP43513); Cardiolipin Biosynthesis CL(a-13:0/18:2(9Z,11Z)/i-16:0/i-19:0) (SMP43514); Cardiolipin Biosynthesis CL(a-13:0/18:2(9Z,11Z)/i-16:0/i-20:0) (SMP43515); Cardiolipin Biosynthesis CL(a-13:0/18:2(9Z,11Z)/i-16:0/i-21:0) (SMP43516); Cardiolipin Biosynthesis CL(a-13:0/18:2(9Z,11Z)/i-16:0/i-22:0) (SMP43517); Cardiolipin Biosynthesis CL(a-13:0/18:2(9Z,11Z)/i-16:0/i-24:0) (SMP43518); Cardiolipin Biosynthesis CL(a-13:0/18:2(9Z,11Z)/i-17:0/18:2(9Z,11Z)) (SMP43519); Cardiolipin Biosynthesis CL(a-13:0/18:2(9Z,11Z)/i-17:0/a-13:0) (SMP43520); Cardiolipin Biosynthesis CL(a-13:0/18:2(9Z,11Z)/i-17:0/a-15:0) (SMP43521); Cardiolipin Biosynthesis CL(a-13:0/18:2(9Z,11Z)/i-17:0/a-17:0) (SMP43522); Cardiolipin Biosynthesis CL(a-13:0/18:2(9Z,11Z)/i-17:0/a-21:0) (SMP43523); Cardiolipin Biosynthesis CL(a-13:0/18:2(9Z,11Z)/i-17:0/a-25:0) (SMP43524); Cardiolipin Biosynthesis CL(a-13:0/18:2(9Z,11Z)/i-17:0/i-12:0) (SMP43525); Cardiolipin Biosynthesis CL(a-13:0/18:2(9Z,11Z)/i-17:0/i-13:0) (SMP43526); Cardiolipin Biosynthesis CL(a-13:0/18:2(9Z,11Z)/i-17:0/i-14:0) (SMP43527); Cardiolipin Biosynthesis CL(a-13:0/18:2(9Z,11Z)/i-17:0/i-15:0) (SMP43528); Cardiolipin Biosynthesis CL(a-13:0/18:2(9Z,11Z)/i-17:0/i-16:0) (SMP43529); Cardiolipin Biosynthesis CL(a-13:0/18:2(9Z,11Z)/i-17:0/i-17:0) (SMP43530); Cardiolipin Biosynthesis CL(a-13:0/18:2(9Z,11Z)/i-17:0/i-18:0) (SMP43531); Cardiolipin Biosynthesis CL(a-13:0/18:2(9Z,11Z)/i-17:0/i-19:0) (SMP43532); Cardiolipin Biosynthesis CL(a-13:0/18:2(9Z,11Z)/i-17:0/i-20:0) (SMP43533); Cardiolipin Biosynthesis CL(a-13:0/18:2(9Z,11Z)/i-17:0/i-21:0) (SMP43534); Cardiolipin Biosynthesis CL(a-13:0/18:2(9Z,11Z)/i-17:0/i-22:0) (SMP43535); Cardiolipin Biosynthesis CL(a-13:0/18:2(9Z,11Z)/i-17:0/i-24:0) (SMP43536); Cardiolipin Biosynthesis CL(a-13:0/18:2(9Z,11Z)/i-18:0/18:2(9Z,11Z)) (SMP43537); Cardiolipin Biosynthesis CL(a-13:0/18:2(9Z,11Z)/i-18:0/a-13:0) (SMP43538); Cardiolipin Biosynthesis CL(a-13:0/18:2(9Z,11Z)/i-18:0/a-15:0) (SMP43539); Cardiolipin Biosynthesis CL(a-13:0/18:2(9Z,11Z)/i-18:0/a-17:0) (SMP43540); Cardiolipin Biosynthesis CL(a-13:0/18:2(9Z,11Z)/i-18:0/a-21:0) (SMP43541); Cardiolipin Biosynthesis CL(a-13:0/18:2(9Z,11Z)/i-18:0/a-25:0) (SMP43542); Cardiolipin Biosynthesis CL(a-13:0/18:2(9Z,11Z)/i-18:0/i-12:0) (SMP43543); Cardiolipin Biosynthesis CL(a-13:0/18:2(9Z,11Z)/i-18:0/i-13:0) (SMP43544); Cardiolipin Biosynthesis CL(a-13:0/18:2(9Z,11Z)/i-18:0/i-14:0) (SMP43545); Cardiolipin Biosynthesis CL(a-13:0/18:2(9Z,11Z)/i-18:0/i-15:0) (SMP43546); Cardiolipin Biosynthesis CL(a-13:0/18:2(9Z,11Z)/i-18:0/i-16:0) (SMP43547); Cardiolipin Biosynthesis CL(a-13:0/18:2(9Z,11Z)/i-18:0/i-17:0) (SMP43548); Cardiolipin Biosynthesis CL(a-13:0/18:2(9Z,11Z)/i-18:0/i-18:0) (SMP43549); Cardiolipin Biosynthesis CL(a-13:0/18:2(9Z,11Z)/i-18:0/i-19:0) (SMP43550); Cardiolipin Biosynthesis CL(a-13:0/18:2(9Z,11Z)/i-18:0/i-20:0) (SMP43551); Cardiolipin Biosynthesis CL(a-13:0/18:2(9Z,11Z)/i-18:0/i-21:0) (SMP43552); Cardiolipin Biosynthesis CL(a-13:0/18:2(9Z,11Z)/i-18:0/i-22:0) (SMP43553); Cardiolipin Biosynthesis CL(a-13:0/18:2(9Z,11Z)/i-18:0/i-24:0) (SMP43554); Cardiolipin Biosynthesis CL(a-13:0/18:2(9Z,11Z)/i-19:0/18:2(9Z,11Z)) (SMP43555); Cardiolipin Biosynthesis CL(a-13:0/18:2(9Z,11Z)/i-19:0/a-13:0) (SMP43556); Cardiolipin Biosynthesis CL(a-13:0/18:2(9Z,11Z)/i-19:0/a-15:0) (SMP43557); Cardiolipin Biosynthesis CL(a-13:0/18:2(9Z,11Z)/i-19:0/a-17:0) (SMP43558); Cardiolipin Biosynthesis CL(a-13:0/18:2(9Z,11Z)/i-19:0/a-21:0) (SMP43559); Cardiolipin Biosynthesis CL(a-13:0/18:2(9Z,11Z)/i-19:0/a-25:0) (SMP43560); Cardiolipin Biosynthesis CL(a-13:0/18:2(9Z,11Z)/i-19:0/i-12:0) (SMP43561); Cardiolipin Biosynthesis CL(a-13:0/18:2(9Z,11Z)/i-19:0/i-13:0) (SMP43562); Cardiolipin Biosynthesis CL(a-13:0/18:2(9Z,11Z)/i-19:0/i-14:0) (SMP43563); Cardiolipin Biosynthesis CL(a-13:0/18:2(9Z,11Z)/i-19:0/i-15:0) (SMP43564); Cardiolipin Biosynthesis CL(a-13:0/18:2(9Z,11Z)/i-19:0/i-16:0) (SMP43565); Cardiolipin Biosynthesis CL(a-13:0/18:2(9Z,11Z)/i-19:0/i-17:0) (SMP43566); Cardiolipin Biosynthesis CL(a-13:0/18:2(9Z,11Z)/i-19:0/i-18:0) (SMP43567); Cardiolipin Biosynthesis CL(a-13:0/18:2(9Z,11Z)/i-19:0/i-19:0) (SMP43568); Cardiolipin Biosynthesis CL(a-13:0/18:2(9Z,11Z)/i-19:0/i-20:0) (SMP43569); Cardiolipin Biosynthesis CL(a-13:0/18:2(9Z,11Z)/i-19:0/i-21:0) (SMP43570); Cardiolipin Biosynthesis CL(a-13:0/18:2(9Z,11Z)/i-19:0/i-22:0) (SMP43571); Cardiolipin Biosynthesis CL(a-13:0/18:2(9Z,11Z)/i-19:0/i-24:0) (SMP43572); Cardiolipin Biosynthesis CL(a-13:0/18:2(9Z,11Z)/i-20:0/18:2(9Z,11Z)) (SMP43573); Cardiolipin Biosynthesis CL(a-13:0/18:2(9Z,11Z)/i-20:0/a-13:0) (SMP43574); Cardiolipin Biosynthesis CL(a-13:0/18:2(9Z,11Z)/i-20:0/a-15:0) (SMP43575); Cardiolipin Biosynthesis CL(a-13:0/18:2(9Z,11Z)/i-20:0/a-17:0) (SMP43576); Cardiolipin Biosynthesis CL(a-13:0/18:2(9Z,11Z)/i-20:0/a-21:0) (SMP43577); Cardiolipin Biosynthesis CL(a-13:0/18:2(9Z,11Z)/i-20:0/a-25:0) (SMP43578); Cardiolipin Biosynthesis CL(a-13:0/18:2(9Z,11Z)/i-20:0/i-12:0) (SMP43579); Cardiolipin Biosynthesis CL(a-13:0/18:2(9Z,11Z)/i-20:0/i-13:0) (SMP43580); Cardiolipin Biosynthesis CL(a-13:0/18:2(9Z,11Z)/i-20:0/i-14:0) (SMP43581); Cardiolipin Biosynthesis CL(a-13:0/18:2(9Z,11Z)/i-20:0/i-15:0) (SMP43582); Cardiolipin Biosynthesis CL(a-13:0/18:2(9Z,11Z)/i-20:0/i-16:0) (SMP43583); Cardiolipin Biosynthesis CL(a-13:0/18:2(9Z,11Z)/i-20:0/i-18:0) (SMP43584); Cardiolipin Biosynthesis CL(a-13:0/18:2(9Z,11Z)/i-20:0/i-19:0) (SMP43585); Cardiolipin Biosynthesis CL(a-13:0/18:2(9Z,11Z)/i-20:0/i-20:0) (SMP43586); Cardiolipin Biosynthesis CL(a-13:0/18:2(9Z,11Z)/i-20:0/i-21:0) (SMP43587); Cardiolipin Biosynthesis CL(a-13:0/18:2(9Z,11Z)/i-20:0/i-22:0) (SMP43588); Cardiolipin Biosynthesis CL(a-13:0/18:2(9Z,11Z)/i-20:0/i-24:0) (SMP43589); Cardiolipin Biosynthesis CL(a-13:0/18:2(9Z,11Z)/i-21:0/18:2(9Z,11Z)) (SMP43590); Cardiolipin Biosynthesis CL(a-13:0/18:2(9Z,11Z)/i-21:0/a-13:0) (SMP43591); Cardiolipin Biosynthesis CL(a-13:0/18:2(9Z,11Z)/i-21:0/a-15:0) (SMP43592); Cardiolipin Biosynthesis CL(a-13:0/18:2(9Z,11Z)/i-21:0/a-17:0) (SMP43593); Cardiolipin Biosynthesis CL(a-13:0/18:2(9Z,11Z)/i-21:0/a-21:0) (SMP43594); Cardiolipin Biosynthesis CL(a-13:0/18:2(9Z,11Z)/i-21:0/a-25:0) (SMP43595); Cardiolipin Biosynthesis CL(a-13:0/18:2(9Z,11Z)/i-21:0/i-12:0) (SMP43596); Cardiolipin Biosynthesis CL(a-13:0/18:2(9Z,11Z)/i-21:0/i-13:0) (SMP43597); Cardiolipin Biosynthesis CL(a-13:0/18:2(9Z,11Z)/i-21:0/i-14:0) (SMP43598); Cardiolipin Biosynthesis CL(a-13:0/18:2(9Z,11Z)/i-21:0/i-15:0) (SMP43599); Cardiolipin Biosynthesis CL(a-13:0/18:2(9Z,11Z)/i-21:0/i-16:0) (SMP43600); Cardiolipin Biosynthesis CL(a-13:0/18:2(9Z,11Z)/i-21:0/i-17:0) (SMP43601); Cardiolipin Biosynthesis CL(a-13:0/18:2(9Z,11Z)/i-21:0/i-18:0) (SMP43602); Cardiolipin Biosynthesis CL(a-13:0/18:2(9Z,11Z)/i-21:0/i-19:0) (SMP43603); Cardiolipin Biosynthesis CL(a-13:0/18:2(9Z,11Z)/i-21:0/i-20:0) (SMP43604); Cardiolipin Biosynthesis CL(a-13:0/18:2(9Z,11Z)/i-21:0/i-21:0) (SMP43605); Cardiolipin Biosynthesis CL(a-13:0/18:2(9Z,11Z)/i-21:0/i-22:0) (SMP43606); Cardiolipin Biosynthesis CL(a-13:0/18:2(9Z,11Z)/i-21:0/i-24:0) (SMP43607); Cardiolipin Biosynthesis CL(a-13:0/18:2(9Z,11Z)/i-22:0/18:2(9Z,11Z)) (SMP43608); Cardiolipin Biosynthesis CL(a-13:0/18:2(9Z,11Z)/i-22:0/a-13:0) (SMP43609); Cardiolipin Biosynthesis CL(a-13:0/18:2(9Z,11Z)/i-22:0/a-15:0) (SMP43610); Cardiolipin Biosynthesis CL(a-13:0/18:2(9Z,11Z)/i-22:0/a-17:0) (SMP43611); Cardiolipin Biosynthesis CL(a-13:0/18:2(9Z,11Z)/i-22:0/a-21:0) (SMP43612); Cardiolipin Biosynthesis CL(a-13:0/18:2(9Z,11Z)/i-22:0/a-25:0) (SMP43613); Cardiolipin Biosynthesis CL(a-13:0/18:2(9Z,11Z)/i-22:0/i-12:0) (SMP43614); Cardiolipin Biosynthesis CL(a-13:0/18:2(9Z,11Z)/i-22:0/i-13:0) (SMP43615); Cardiolipin Biosynthesis CL(a-13:0/18:2(9Z,11Z)/i-22:0/i-14:0) (SMP43616); Cardiolipin Biosynthesis CL(a-13:0/18:2(9Z,11Z)/i-22:0/i-15:0) (SMP43617); Cardiolipin Biosynthesis CL(a-13:0/18:2(9Z,11Z)/i-22:0/i-16:0) (SMP43618); Cardiolipin Biosynthesis CL(a-13:0/18:2(9Z,11Z)/i-22:0/i-17:0) (SMP43619); Cardiolipin Biosynthesis CL(a-13:0/18:2(9Z,11Z)/i-22:0/i-18:0) (SMP43620); Cardiolipin Biosynthesis CL(a-13:0/18:2(9Z,11Z)/i-22:0/i-19:0) (SMP43621); Cardiolipin Biosynthesis CL(a-13:0/18:2(9Z,11Z)/i-22:0/i-20:0) (SMP43622); Cardiolipin Biosynthesis CL(a-13:0/18:2(9Z,11Z)/i-22:0/i-21:0) (SMP43623); Cardiolipin Biosynthesis CL(a-13:0/18:2(9Z,11Z)/i-22:0/i-22:0) (SMP43624); Cardiolipin Biosynthesis CL(a-13:0/18:2(9Z,11Z)/i-22:0/i-24:0) (SMP43625); Cardiolipin Biosynthesis CL(a-13:0/18:2(9Z,11Z)/i-24:0/18:2(9Z,11Z)) (SMP43626); Cardiolipin Biosynthesis CL(a-13:0/18:2(9Z,11Z)/i-24:0/a-13:0) (SMP43627); Cardiolipin Biosynthesis CL(a-13:0/18:2(9Z,11Z)/i-24:0/a-15:0) (SMP43628); Cardiolipin Biosynthesis CL(a-13:0/18:2(9Z,11Z)/i-24:0/a-17:0) (SMP43629); Cardiolipin Biosynthesis CL(a-13:0/18:2(9Z,11Z)/i-24:0/a-21:0) (SMP43630); Cardiolipin Biosynthesis CL(a-13:0/18:2(9Z,11Z)/i-24:0/a-25:0) (SMP43631); Cardiolipin Biosynthesis CL(a-13:0/18:2(9Z,11Z)/i-24:0/i-12:0) (SMP43632); Cardiolipin Biosynthesis CL(a-13:0/18:2(9Z,11Z)/i-24:0/i-13:0) (SMP43633); Cardiolipin Biosynthesis CL(a-13:0/18:2(9Z,11Z)/i-24:0/i-14:0) (SMP43634); Cardiolipin Biosynthesis CL(a-13:0/18:2(9Z,11Z)/i-24:0/i-15:0) (SMP43635); Cardiolipin Biosynthesis CL(a-13:0/18:2(9Z,11Z)/i-24:0/i-16:0) (SMP43636); Cardiolipin Biosynthesis CL(a-13:0/18:2(9Z,11Z)/i-24:0/i-17:0) (SMP43637); Cardiolipin Biosynthesis CL(a-13:0/18:2(9Z,11Z)/i-24:0/i-18:0) (SMP43638); Cardiolipin Biosynthesis CL(a-13:0/18:2(9Z,11Z)/i-24:0/i-19:0) (SMP43639); Cardiolipin Biosynthesis CL(a-13:0/18:2(9Z,11Z)/i-24:0/i-20:0) (SMP43640); Cardiolipin Biosynthesis CL(a-13:0/18:2(9Z,11Z)/i-24:0/i-21:0) (SMP43641); Cardiolipin Biosynthesis CL(a-13:0/18:2(9Z,11Z)/i-24:0/i-22:0) (SMP43642); Cardiolipin Biosynthesis CL(a-13:0/18:2(9Z,11Z)/i-24:0/i-24:0) (SMP43643); Cardiolipin Biosynthesis CL(a-13:0/a-13:0/18:2(9Z,11Z)/18:2(9Z,11Z)) (SMP43644); Cardiolipin Biosynthesis CL(a-13:0/a-13:0/18:2(9Z,11Z)/a-13:0) (SMP43645); Cardiolipin Biosynthesis CL(a-13:0/a-13:0/18:2(9Z,11Z)/a-15:0) (SMP43646); Cardiolipin Biosynthesis CL(a-13:0/a-13:0/18:2(9Z,11Z)/a-17:0) (SMP43647); Cardiolipin Biosynthesis CL(a-13:0/a-13:0/18:2(9Z,11Z)/a-21:0) (SMP43648); Cardiolipin Biosynthesis CL(a-13:0/a-13:0/18:2(9Z,11Z)/a-25:0) (SMP43649); Cardiolipin Biosynthesis CL(a-13:0/a-13:0/18:2(9Z,11Z)/i-12:0) (SMP43650); Cardiolipin Biosynthesis CL(a-13:0/a-13:0/18:2(9Z,11Z)/i-13:0) (SMP43651); Cardiolipin Biosynthesis CL(a-13:0/a-13:0/18:2(9Z,11Z)/i-14:0) (SMP43652); Cardiolipin Biosynthesis CL(a-13:0/a-13:0/18:2(9Z,11Z)/i-15:0) (SMP43653); Cardiolipin Biosynthesis CL(a-13:0/a-13:0/18:2(9Z,11Z)/i-16:0) (SMP43654); Cardiolipin Biosynthesis CL(a-13:0/a-13:0/18:2(9Z,11Z)/i-17:0) (SMP43655); Cardiolipin Biosynthesis CL(a-13:0/a-13:0/18:2(9Z,11Z)/i-18:0) (SMP43656); Cardiolipin Biosynthesis CL(a-13:0/a-13:0/18:2(9Z,11Z)/i-19:0) (SMP43657); Cardiolipin Biosynthesis CL(a-13:0/a-13:0/18:2(9Z,11Z)/i-20:0) (SMP43658); Cardiolipin Biosynthesis CL(a-13:0/a-13:0/18:2(9Z,11Z)/i-21:0) (SMP43659); Cardiolipin Biosynthesis CL(a-13:0/a-13:0/18:2(9Z,11Z)/i-22:0) (SMP43660); Cardiolipin Biosynthesis CL(a-13:0/a-13:0/18:2(9Z,11Z)/i-24:0) (SMP43661); Cardiolipin Biosynthesis CL(a-13:0/a-13:0/a-13:0/18:2(9Z,11Z)) (SMP43662); Cardiolipin Biosynthesis CL(a-13:0/a-13:0/a-13:0/a-13:0) (SMP43663); Cardiolipin Biosynthesis CL(a-13:0/a-13:0/a-13:0/a-15:0) (SMP43664); Cardiolipin Biosynthesis CL(a-13:0/a-13:0/a-13:0/a-17:0) (SMP43665); Cardiolipin Biosynthesis CL(a-13:0/a-13:0/a-13:0/a-21:0) (SMP43666); Cardiolipin Biosynthesis CL(a-13:0/a-13:0/a-13:0/a-25:0) (SMP43667); Cardiolipin Biosynthesis CL(a-13:0/a-13:0/a-13:0/i-12:0) (SMP43668); Cardiolipin Biosynthesis CL(a-13:0/a-13:0/a-13:0/i-13:0) (SMP43669); Cardiolipin Biosynthesis CL(a-13:0/a-13:0/a-13:0/i-14:0) (SMP43670); Cardiolipin Biosynthesis CL(a-13:0/a-13:0/a-13:0/i-15:0) (SMP43671); Cardiolipin Biosynthesis CL(a-13:0/a-13:0/a-13:0/i-16:0) (SMP43672); Cardiolipin Biosynthesis CL(a-13:0/a-13:0/a-13:0/i-17:0) (SMP43673); Cardiolipin Biosynthesis CL(a-13:0/a-13:0/a-13:0/i-18:0) (SMP43674); Cardiolipin Biosynthesis CL(a-13:0/a-13:0/a-13:0/i-19:0) (SMP43675); Cardiolipin Biosynthesis CL(a-13:0/a-13:0/a-13:0/i-20:0) (SMP43676); Cardiolipin Biosynthesis CL(a-13:0/a-13:0/a-13:0/i-21:0) (SMP43677); Cardiolipin Biosynthesis CL(a-13:0/a-13:0/a-13:0/i-22:0) (SMP43678); Cardiolipin Biosynthesis CL(a-13:0/a-13:0/a-13:0/i-24:0) (SMP43679); Cardiolipin Biosynthesis CL(a-13:0/a-13:0/a-15:0/18:2(9Z,11Z)) (SMP43680); Cardiolipin Biosynthesis CL(a-13:0/a-13:0/a-15:0/a-13:0) (SMP43681); Cardiolipin Biosynthesis CL(a-13:0/a-13:0/a-15:0/a-15:0) (SMP43682); Cardiolipin Biosynthesis CL(a-13:0/a-13:0/a-15:0/a-17:0) (SMP43683); Cardiolipin Biosynthesis CL(a-13:0/a-13:0/a-15:0/a-21:0) (SMP43684); Cardiolipin Biosynthesis CL(a-13:0/a-13:0/a-15:0/a-25:0) (SMP43685); Cardiolipin Biosynthesis CL(a-13:0/a-13:0/a-15:0/i-12:0) (SMP43686); Cardiolipin Biosynthesis CL(a-13:0/a-13:0/a-15:0/i-13:0) (SMP43687); Cardiolipin Biosynthesis CL(a-13:0/a-13:0/a-15:0/i-15:0) (SMP43688); Cardiolipin Biosynthesis CL(a-13:0/a-13:0/a-15:0/i-16:0) (SMP43689); Cardiolipin Biosynthesis CL(a-13:0/a-13:0/a-15:0/i-17:0) (SMP43690); Cardiolipin Biosynthesis CL(a-13:0/a-13:0/a-15:0/i-18:0) (SMP43691); Cardiolipin Biosynthesis CL(a-13:0/a-13:0/a-15:0/i-19:0) (SMP43692); Cardiolipin Biosynthesis CL(a-13:0/a-13:0/a-15:0/i-20:0) (SMP43693); Cardiolipin Biosynthesis CL(a-13:0/a-13:0/a-15:0/i-21:0) (SMP43694); Cardiolipin Biosynthesis CL(a-13:0/a-13:0/a-15:0/i-22:0) (SMP43695); Cardiolipin Biosynthesis CL(a-13:0/a-13:0/a-15:0/i-24:0) (SMP43696); Cardiolipin Biosynthesis CL(a-13:0/a-13:0/a-17:0/18:2(9Z,11Z)) (SMP43697); Cardiolipin Biosynthesis CL(a-13:0/a-13:0/a-17:0/a-13:0) (SMP43698); Cardiolipin Biosynthesis CL(a-13:0/a-13:0/a-17:0/a-15:0) (SMP43699); Cardiolipin Biosynthesis CL(a-13:0/a-13:0/a-17:0/a-17:0) (SMP43700); Cardiolipin Biosynthesis CL(a-13:0/a-13:0/a-17:0/a-21:0) (SMP43701); Cardiolipin Biosynthesis CL(a-13:0/a-13:0/a-17:0/a-25:0) (SMP43702); Cardiolipin Biosynthesis CL(a-13:0/a-13:0/a-17:0/i-12:0) (SMP43703); Cardiolipin Biosynthesis CL(a-13:0/a-13:0/a-17:0/i-13:0) (SMP43704); Cardiolipin Biosynthesis CL(a-13:0/a-13:0/a-17:0/i-14:0) (SMP43705); Cardiolipin Biosynthesis CL(a-13:0/a-13:0/a-17:0/i-15:0) (SMP43706); Cardiolipin Biosynthesis CL(a-13:0/a-13:0/a-17:0/i-16:0) (SMP43707); Cardiolipin Biosynthesis CL(a-13:0/a-13:0/a-17:0/i-17:0) (SMP43708); Cardiolipin Biosynthesis CL(a-13:0/a-13:0/a-17:0/i-18:0) (SMP43709); Cardiolipin Biosynthesis CL(a-13:0/a-13:0/a-17:0/i-19:0) (SMP43710); Cardiolipin Biosynthesis CL(a-13:0/a-13:0/a-17:0/i-20:0) (SMP43711); Cardiolipin Biosynthesis CL(a-13:0/a-13:0/a-17:0/i-21:0) (SMP43712); Cardiolipin Biosynthesis CL(a-13:0/a-13:0/a-17:0/i-22:0) (SMP43713); Cardiolipin Biosynthesis CL(a-13:0/a-13:0/a-17:0/i-24:0) (SMP43714); Cardiolipin Biosynthesis CL(a-13:0/a-13:0/a-21:0/18:2(9Z,11Z)) (SMP43715); Cardiolipin Biosynthesis CL(a-13:0/a-13:0/a-21:0/a-13:0) (SMP43716); Cardiolipin Biosynthesis CL(a-13:0/a-13:0/a-21:0/a-15:0) (SMP43717); Cardiolipin Biosynthesis CL(a-13:0/a-13:0/a-21:0/a-17:0) (SMP43718); Cardiolipin Biosynthesis CL(a-13:0/a-13:0/a-21:0/a-21:0) (SMP43719); Cardiolipin Biosynthesis CL(a-13:0/a-13:0/a-21:0/a-25:0) (SMP43720); Cardiolipin Biosynthesis CL(a-13:0/a-13:0/a-21:0/i-12:0) (SMP43721); Cardiolipin Biosynthesis CL(a-13:0/a-13:0/a-21:0/i-13:0) (SMP43722); Cardiolipin Biosynthesis CL(a-13:0/a-13:0/a-21:0/i-14:0) (SMP43723); Cardiolipin Biosynthesis CL(a-13:0/a-13:0/a-21:0/i-15:0) (SMP43724); Cardiolipin Biosynthesis CL(a-13:0/a-13:0/a-21:0/i-16:0) (SMP43725); Cardiolipin Biosynthesis CL(a-13:0/a-13:0/a-21:0/i-17:0) (SMP43726); Cardiolipin Biosynthesis CL(a-13:0/a-13:0/a-21:0/i-18:0) (SMP43727); Cardiolipin Biosynthesis CL(a-13:0/a-13:0/a-21:0/i-19:0) (SMP43728); Cardiolipin Biosynthesis CL(a-13:0/a-13:0/a-21:0/i-20:0) (SMP43729); Cardiolipin Biosynthesis CL(a-13:0/a-13:0/a-21:0/i-21:0) (SMP43730); Cardiolipin Biosynthesis CL(a-13:0/a-13:0/a-21:0/i-22:0) (SMP43731); Cardiolipin Biosynthesis CL(a-13:0/a-13:0/a-21:0/i-24:0) (SMP43732); Cardiolipin Biosynthesis CL(a-13:0/a-13:0/a-25:0/18:2(9Z,11Z)) (SMP43733); Cardiolipin Biosynthesis CL(a-13:0/a-13:0/a-25:0/a-13:0) (SMP43734); Cardiolipin Biosynthesis CL(a-13:0/a-13:0/a-25:0/a-15:0) (SMP43735); Cardiolipin Biosynthesis CL(a-13:0/a-13:0/a-25:0/a-17:0) (SMP43736); Cardiolipin Biosynthesis CL(a-13:0/a-13:0/a-25:0/a-21:0) (SMP43737); Cardiolipin Biosynthesis CL(a-13:0/a-13:0/a-25:0/a-25:0) (SMP43738); Cardiolipin Biosynthesis CL(a-13:0/a-13:0/a-25:0/i-12:0) (SMP43739); Cardiolipin Biosynthesis CL(a-13:0/a-13:0/a-25:0/i-13:0) (SMP43740); Cardiolipin Biosynthesis CL(a-13:0/a-13:0/a-25:0/i-14:0) (SMP43741); Cardiolipin Biosynthesis CL(a-13:0/a-13:0/a-25:0/i-15:0) (SMP43742); Cardiolipin Biosynthesis CL(a-13:0/a-13:0/a-25:0/i-16:0) (SMP43743); Cardiolipin Biosynthesis CL(a-13:0/a-13:0/a-25:0/i-17:0) (SMP43744); Cardiolipin Biosynthesis CL(a-13:0/a-13:0/a-25:0/i-18:0) (SMP43745); Cardiolipin Biosynthesis CL(a-13:0/a-13:0/a-25:0/i-19:0) (SMP43746); Cardiolipin Biosynthesis CL(a-13:0/a-13:0/a-25:0/i-20:0) (SMP43747); Cardiolipin Biosynthesis CL(a-13:0/a-13:0/a-25:0/i-21:0) (SMP43748); Cardiolipin Biosynthesis CL(a-13:0/a-13:0/a-25:0/i-22:0) (SMP43749); Cardiolipin Biosynthesis CL(a-13:0/a-13:0/a-25:0/i-24:0) (SMP43750); Cardiolipin Biosynthesis CL(a-13:0/a-13:0/i-12:0/18:2(9Z,11Z)) (SMP43751); Cardiolipin Biosynthesis CL(a-13:0/a-13:0/i-12:0/a-13:0) (SMP43752); Cardiolipin Biosynthesis CL(a-13:0/a-13:0/i-12:0/a-15:0) (SMP43753); Cardiolipin Biosynthesis CL(a-13:0/a-13:0/i-12:0/a-17:0) (SMP43754); Cardiolipin Biosynthesis CL(a-13:0/a-13:0/i-12:0/a-21:0) (SMP43755); Cardiolipin Biosynthesis CL(a-13:0/a-13:0/i-12:0/a-25:0) (SMP43756); Cardiolipin Biosynthesis CL(a-13:0/a-13:0/i-12:0/i-12:0) (SMP43757); Cardiolipin Biosynthesis CL(a-13:0/a-13:0/i-12:0/i-13:0) (SMP43758); Cardiolipin Biosynthesis CL(a-13:0/a-13:0/i-12:0/i-14:0) (SMP43759); Cardiolipin Biosynthesis CL(a-13:0/a-13:0/i-12:0/i-15:0) (SMP43760); Cardiolipin Biosynthesis CL(a-13:0/a-13:0/i-12:0/i-16:0) (SMP43761); Cardiolipin Biosynthesis CL(a-13:0/a-13:0/i-12:0/i-17:0) (SMP43762); Cardiolipin Biosynthesis CL(a-13:0/a-13:0/i-12:0/i-18:0) (SMP43763); Cardiolipin Biosynthesis CL(a-13:0/a-13:0/i-12:0/i-19:0) (SMP43764); Cardiolipin Biosynthesis CL(a-13:0/a-13:0/i-12:0/i-20:0) (SMP43765); Cardiolipin Biosynthesis CL(a-13:0/a-13:0/i-12:0/i-21:0) (SMP43766); Cardiolipin Biosynthesis CL(a-13:0/a-13:0/i-12:0/i-22:0) (SMP43767); Cardiolipin Biosynthesis CL(a-13:0/a-13:0/i-12:0/i-24:0) (SMP43768); Cardiolipin Biosynthesis CL(a-13:0/a-13:0/i-13:0/18:2(9Z,11Z)) (SMP43769); Cardiolipin Biosynthesis CL(a-13:0/a-13:0/i-13:0/a-13:0) (SMP43770); Cardiolipin Biosynthesis CL(a-13:0/a-13:0/i-13:0/a-15:0) (SMP43771); Cardiolipin Biosynthesis CL(a-13:0/a-13:0/i-13:0/a-17:0) (SMP43772); Cardiolipin Biosynthesis CL(a-13:0/a-13:0/i-13:0/a-21:0) (SMP43773); Cardiolipin Biosynthesis CL(a-13:0/a-13:0/i-13:0/a-25:0) (SMP43774); Cardiolipin Biosynthesis CL(a-13:0/a-13:0/i-13:0/i-12:0) (SMP43775); Cardiolipin Biosynthesis CL(a-13:0/a-13:0/i-13:0/i-13:0) (SMP43776); Cardiolipin Biosynthesis CL(a-13:0/a-13:0/i-13:0/i-14:0) (SMP43777); Cardiolipin Biosynthesis CL(a-13:0/a-13:0/i-13:0/i-15:0) (SMP43778); Cardiolipin Biosynthesis CL(a-13:0/a-13:0/i-13:0/i-16:0) (SMP43779); Cardiolipin Biosynthesis CL(a-13:0/a-13:0/i-13:0/i-17:0) (SMP43780); Cardiolipin Biosynthesis CL(a-13:0/a-13:0/i-13:0/i-18:0) (SMP43781); Cardiolipin Biosynthesis CL(a-13:0/a-13:0/i-13:0/i-19:0) (SMP43782); Cardiolipin Biosynthesis CL(a-13:0/a-13:0/i-13:0/i-20:0) (SMP43783); Cardiolipin Biosynthesis CL(a-13:0/a-13:0/i-13:0/i-21:0) (SMP43784); Cardiolipin Biosynthesis CL(a-13:0/a-13:0/i-13:0/i-22:0) (SMP43785); Cardiolipin Biosynthesis CL(a-13:0/a-13:0/i-13:0/i-24:0) (SMP43786); Cardiolipin Biosynthesis CL(a-13:0/a-13:0/i-14:0/18:2(9Z,11Z)) (SMP43787); Cardiolipin Biosynthesis CL(a-13:0/a-13:0/i-14:0/a-13:0) (SMP43788); Cardiolipin Biosynthesis CL(a-13:0/a-13:0/i-14:0/a-15:0) (SMP43789); Cardiolipin Biosynthesis CL(a-13:0/a-13:0/i-14:0/a-17:0) (SMP43790); Cardiolipin Biosynthesis CL(a-13:0/a-13:0/i-14:0/a-21:0) (SMP43791); Cardiolipin Biosynthesis CL(a-13:0/a-13:0/i-14:0/a-25:0) (SMP43792); Cardiolipin Biosynthesis CL(a-13:0/a-13:0/i-14:0/i-12:0) (SMP43793); Cardiolipin Biosynthesis CL(a-13:0/a-13:0/i-14:0/i-13:0) (SMP43794); Cardiolipin Biosynthesis CL(a-13:0/a-13:0/i-14:0/i-14:0) (SMP43795); Cardiolipin Biosynthesis CL(a-13:0/a-13:0/i-14:0/i-15:0) (SMP43796); Cardiolipin Biosynthesis CL(a-13:0/a-13:0/i-14:0/i-16:0) (SMP43797); Cardiolipin Biosynthesis CL(a-13:0/a-13:0/i-14:0/i-17:0) (SMP43798); Cardiolipin Biosynthesis CL(a-13:0/a-13:0/i-14:0/i-18:0) (SMP43799); Cardiolipin Biosynthesis CL(a-13:0/a-13:0/i-14:0/i-19:0) (SMP43800); Cardiolipin Biosynthesis CL(a-13:0/a-13:0/i-14:0/i-20:0) (SMP43801); Cardiolipin Biosynthesis CL(a-13:0/a-13:0/i-14:0/i-21:0) (SMP43802)